# Biosynthesis of nucleotide sugars - Penicillium oxalicum
KEGG pathway pou01250
Organism: Penicillium oxalicum (Eukaryotes > Fungi > Ascomycetes > Eurotiomycetes)
Derived from the reference map by orthology, which does not show that the pathway is active here.
Only part of this genome's gene assignments is listed here.
Class: Pathway map

[UDP-GlcNAc biosynthesis, eukaryotes, Fru-6P => UDP-GlcNAc (module M00892, complete in this genome)]
Step 1: D-Fructose 6-phosphate => D-Glucosamine 6-phosphate. L-Glutamine + D-Fructose 6-phosphate <=> L-Glutamate + D-Glucosamine 6-phosphate (R00768, EC 2.6.1.16). Catalysed by glutamine---fructose-6-phosphate transaminase (isomerizing): POX_e06512.
Step 2: D-Glucosamine 6-phosphate => N-Acetyl-D-glucosamine 6-phosphate. Acetyl-CoA + D-Glucosamine 6-phosphate <=> CoA + N-Acetyl-D-glucosamine 6-phosphate (R02058, EC 2.3.1.4). Catalysed by glucosamine-phosphate N-acetyltransferase: POX_f07533.
Step 3: N-Acetyl-D-glucosamine 6-phosphate <=> N-Acetyl-alpha-D-glucosamine 1-phosphate (R08193, EC 5.4.2.3). Catalysed by phosphoacetylglucosamine mutase: POX_e06664.
Step 4: N-Acetyl-alpha-D-glucosamine 1-phosphate => UDP-N-acetyl-alpha-D-glucosamine. UTP + N-Acetyl-alpha-D-glucosamine 1-phosphate <=> Diphosphate + UDP-N-acetyl-alpha-D-glucosamine (R00416, EC 2.7.7.23). Catalysed by UDP-N-acetylglucosamine/UDP-N-acetylgalactosamine diphosphorylase: POX_b02091.

[UDP-Glc biosynthesis, Glc => UDP-Glc (module M00549, complete in this genome)]
Step 1: alpha-D-Glucose => alpha-D-Glucose 6-phosphate. ATP + alpha-D-Glucose <=> ADP + alpha-D-Glucose 6-phosphate (R01786, EC 2.7.1.1). Catalysed by hexokinase: POX_a00851, POX_c04316, POX_f07507, POX_f07661, POX_f07727.
Step 2: alpha-D-Glucose 6-phosphate => D-Glucose 1-phosphate. D-Glucose 1-phosphate <=> alpha-D-Glucose 6-phosphate (R00959, EC 5.4.2.2). Catalysed by phosphoglucomutase: POX_b03109, POX_g08943.
Step 3: D-Glucose 1-phosphate => UDP-glucose. UTP + D-Glucose 1-phosphate <=> Diphosphate + UDP-glucose (R00289, EC 2.7.7.9). Catalysed by UTP--glucose-1-phosphate uridylyltransferase: POX_b02038.

[GDP-Man biosynthesis, Man => GDP-Man (module M01015, complete in this genome)]
Step 1: D-Mannose => D-Mannose 6-phosphate. ATP + D-Mannose <=> ADP + D-Mannose 6-phosphate (R01326, EC 2.7.1.1). Catalysed by hexokinase: POX_a00851, POX_c04316, POX_f07507, POX_f07661, POX_f07727.
Step 2: D-Mannose 6-phosphate <=> D-Mannose 1-phosphate (R01818, EC 5.4.2.8). Catalysed by phosphomannomutase: POX_e06545.
Step 3: D-Mannose 1-phosphate => GDP-mannose. GTP + D-Mannose 1-phosphate <=> Diphosphate + GDP-mannose (R00885, EC 2.7.7.13). Catalysed by mannose-1-phosphate guanylyltransferase: POX_a01081, POX_a01512.

[UDP-Gal biosynthesis, Gal => UDP-Gal (module M00554, complete in this genome)]
Step 1: alpha-D-Galactose => alpha-D-Galactose 1-phosphate. ATP + alpha-D-Galactose <=> ADP + alpha-D-Galactose 1-phosphate (R01092, EC 2.7.1.6). Catalysed by galactokinase: POX_b03180.
Step 2: alpha-D-Galactose 1-phosphate => UDP-alpha-D-galactose. UDP-glucose + alpha-D-Galactose 1-phosphate <=> D-Glucose 1-phosphate + UDP-alpha-D-galactose (R00955, EC 2.7.7.12). Catalysed by UDPglucose--hexose-1-phosphate uridylyltransferase: POX_e07170.

[UDP-Galf biosynthesis, UDP-Glc => UDP-Galf (module M01004, complete in this genome)]
Step 1: UDP-glucose <=> UDP-alpha-D-galactose (R00291, EC 5.1.3.2). Catalysed by UDP-glucose 4-epimerase: POX_d05495, POX_g08999.
Step 2: UDP-alpha-D-galactose <=> UDP-alpha-D-galactofuranose (R00505, EC 5.4.99.9). Catalysed by UDP-galactopyranose mutase: POX_b02889.

[Further reactions]
  D-Fructose 6-phosphate <=> D-Mannose 6-phosphate. D-Mannose 6-phosphate <=> D-Fructose 6-phosphate (R00772, EC 5.3.1.8). Catalysed by mannose-6-phosphate isomerase: POX_b02373, POX_c03635.
  N-Acetyl-alpha-D-galactosamine 1-phosphate => UDP-N-acetyl-D-galactosamine. UTP + N-Acetyl-alpha-D-galactosamine 1-phosphate <=> Diphosphate + UDP-N-acetyl-D-galactosamine (R10183, EC 2.7.7.83). Catalysed by UDP-N-acetylglucosamine/UDP-N-acetylgalactosamine diphosphorylase: POX_b02091.
  UDP-glucose => UDP-glucuronate. UDP-glucose + H2O + 2 NAD+ <=> UDP-glucuronate + 2 NADH + 2 H+ (R00286, EC 1.1.1.22). Catalysed by UDPglucose 6-dehydrogenase: POX_e06204.
  myo-Inositol => D-Glucuronate. myo-Inositol + Oxygen <=> D-Glucuronate + H2O (R01184, EC 1.13.99.1). Catalysed by inositol oxygenase: POX_f07917.
  alpha-D-Glucose 6-phosphate <=> D-Fructose 6-phosphate (R13199, EC 5.3.1.9). Catalysed by glucose-6-phosphate isomerase: POX_f07867.
  D-Fructose => D-Fructose 6-phosphate. ATP + D-Fructose <=> ADP + D-Fructose 6-phosphate (R00760, EC 2.7.1.1). Catalysed by hexokinase: POX_a00851, POX_c04316, POX_f07507, POX_f07661, POX_f07727.
  D-Glucosamine => D-Glucosamine 6-phosphate. ATP + D-Glucosamine <=> ADP + D-Glucosamine 6-phosphate (R01961, EC 2.7.1.1). Catalysed by hexokinase: POX_a00851, POX_c04316, POX_f07507, POX_f07661, POX_f07727.

[Modules complete in this genome]
  UDP-Glc biosynthesis, Glc => UDP-Glc (M00549)
  UDP-Gal biosynthesis, Gal => UDP-Gal (M00554)
  UDP-GlcNAc biosynthesis, eukaryotes, Fru-6P => UDP-GlcNAc (M00892)
  UDP-Galf biosynthesis, UDP-Glc => UDP-Galf (M01004)
  GDP-Man biosynthesis, Man => GDP-Man (M01015)
  GDP-Man biosynthesis, Fru-6P => GDP-Man (M01000)
